beta-Alanine metabolism in an organism or community that the file does not name
Subsystem of iCHO3K_cho_prod_generic_unblocked (LewisLabUCSD/iCHO3K), a genome-scale metabolic model of an organism or community that the file does not name. It holds 10 reactions and 21 genes.
The model file names no subsystems; reactions are grouped by the subsystem or pathway that their identifiers have in BiGG, VMH, KEGG or MetaCyc, so a group may be only a fragment of its pathway.

1. 3-Aminopropanoate:2-oxoglutarate aminotransferase (m) (APAT2rm), EC 2.6.1.19, 2.6.1.55
   2-oxoglutarate + beta-alanine <=> l-glutamate(1-) + malonate semialdehyde  (mitochondrion)
   Genes: 100765485

2. Propenoyl-CoA hydrolase (m) (PRPNCOAHYDm), EC 4.2.1.116, 4.2.1.17
   h2o + acryloyl-coa(4-) => 3-hydroxypropionyl-coa  (mitochondrion)
   Genes: 100754654 or (100757947 and 100758239) or 100774025 or 100754698

3. 3-hydroxyisobutyryl-Coenzyme A hydrolase (mitochondrial) (r0596), EC 3.1.2.4
   3-hydroxypropionyl-coa + h2o => 3-hydroxypropanoate + CoA + H+  (mitochondrion)
   Genes: 100759780

4. Spermidine:(acceptor) oxidoreductase (SPMDOX)
   h2o + o2 + spermidine => 1 3 diaminopropane c3h12n2 + 4-aminobutanal + hydrogen peroxide  (cytosol)
   Genes: 100763379

5. 1,3-Diaminopropane:oxygen oxidoreductase (deaminating) (13DAMPPOX)
   1 3 diaminopropane c3h12n2 + h2o + o2 => beta-aminopropion aldehyde + hydrogen peroxide + ammonium  (cytosol)
   Genes: 100762926 or 100771382 or 100762635 or 100763954

6. beta-Aminopropion aldehyde:NAD+ oxidoreductase (BAMPPALDOX)
   beta-aminopropion aldehyde + h2o + NAD+ => beta-alanine + 2 H+ + NADH  (cytosol)
   Genes: 100757658 or 100756509 or 100758951 or 100765516 or 100772304 or 100761706

7. carnosine synthase (CARNS1)
   beta-alanine + atp c10h12n5o13p3 + l-histidine => adp c10h12n5o10p2 + l-carnosine + H+ + phosphate  (cytosol)
   Genes: 100765077

8. Nalpha-(beta-alanyl)-L-histidine hydrolase IR (NBAHH_ir)
   l-carnosine + h2o => beta-alanine + l-histidine  (cytosol)
   Genes: 100761203 or 100760626

9. carnosine synthase (r0283)
   beta-alanine + atp c10h12n5o13p3 + l-histidine => amp c10h12n5o7p + l-carnosine + H+ + diphosphate  (cytosol)
   Genes: 100765077

10. alpha-Aminobutyryl histidine hydrolase (r0466), EC 3.4.13.18, 3.4.13.20, 3.4.13.3
   h2o + homocarnosine => 4-aminobutanoate + l-histidine  (cytosol)
   Genes: 100761203